Cardiolipin Biosynthesis CL(i-14:0/16:0/23:0/23:0) (SMP0687343)

Organism: Rattus norvegicus
Category: Metabolite Pathway / Metabolic
Propagated by homology from SMP0235754

Summary
Cardiolipin (CL) is an important component of the inner mitochondrial membrane where it constitutes about 20% of the total lipid composition. It is essential for the optimal function of numerous enzymes that are involved in mitochondrial energy metabolism (Wikipedia). Cardiolipin biosynthesis occurs mainly in the mitochondria, but there also exists an alternative synthesis route for CDP-diacylglycerol that takes place in the endoplasmic reticulum. This second route may supplement this pathway. All membrane-localized enzymes are coloured dark green in the image. First, dihydroxyacetone phosphate (or glycerone phosphate) from glycolysis is used by the cytosolic enzyme glycerol-3-phosphate dehydrogenase [NAD(+)] to synthesize sn-glycerol 3-phosphate. Second, the mitochondrial outer membrane enzyme glycerol-3-phosphate acyltransferase esterifies an acyl-group to the sn-1 position of sn-glycerol 3-phosphate to form 1-acyl-sn-glycerol 3-phosphate (lysophosphatidic acid or LPA). Third, the enzyme 1-acyl-sn-glycerol-3-phosphate acyltransferase converts LPA into phosphatidic acid (PA or 1,2-diacyl-sn-glycerol 3-phosphate) by esterifying an acyl-group to the sn-2 position of the glycerol backbone. PA is then transferred to the inner mitochondrial membrane to continue cardiolipin synthesis. Fourth, magnesium-dependent phosphatidate cytidylyltransferase catalyzes the conversion of PA into CDP-diacylglycerol. Fifth, CDP-diacylglycerol--glycerol-3-phosphate 3-phosphatidyltransferase synthesizes phosphatidylglycerophosphate (PGP). Sixth, phosphatidylglycerophosphatase and protein-tyrosine phosphatase dephosphorylates PGP to form phosphatidylglycerol (PG). Last, cardiolipin synthase catalyzes the synthesis of cardiolipin by transferring a phosphatidyl group from a second CDP-diacylglycerol to PG. It requires a divalent metal cation cofactor.

References
PMID 15057822, PMID 22673903, PMID 15489334, PMID 15632090